One subsystem of Core_model_1_0_0_alpha (Subasree514/Flux_Simulations), a genome-scale metabolic model of an organism or community that the file does not name: 3 reactions.

- H2O + dUTP -> PPi + dUMP + H+ in the plastid. DUTP-PYROP-RXN:dUTP pyrophosphatase (EC 3.6.1.23), no gene assigned.
- dCTP + H2O -> dCDP + H+ + Pi in the plastid. Apyrase, no gene assigned.
- dTTP + H2O -> dTDP + H+ + Pi in the cytoplasm. 3.6.1.39-thymidine-triphosphatase (Apyrase), no gene assigned.

Subsystem: pyrimidine deoxyribonucleotides dephosphorylation